Galactose metabolism in Lactobacillus acidophilus NCFM
Subsystem of Lactobacillus_acidophilus_NCFM_SEED_model (Waschina/gapseqEval), a genome-scale metabolic model of Lactobacillus acidophilus NCFM. It holds 13 reactions and 12 genes.
The model file names no subsystems; reactions are grouped by the subsystem or pathway that their identifiers have in BiGG, VMH, KEGG or MetaCyc, so a group may be only a fragment of its pathway.

1. UTP:D-Tagatose 6-phosphate 1-phosphotransferase, EC 2.7.1.11
   UTP + D-Tagatose 6-phosphate ⇌ UDP + H+ + D-Tagatose 1,6-biphosphate  (cytosol_0)
   Genes: fig|272621.13.peg.1854 or fig|272621.13.peg.1853

2. CTP:D-Tagatose 6-phosphate 1-phosphotransferase, EC 2.7.1.11
   CTP + D-Tagatose 6-phosphate ⇌ H+ + CDP + D-Tagatose 1,6-biphosphate  (cytosol_0)
   Genes: fig|272621.13.peg.1854 or fig|272621.13.peg.1853

3. ATP:D-tagatose-6-phosphate 1-phosphotransferase, EC 2.7.1.11, 2.7.1.144, 2.7.1.56
   ATP + D-Tagatose 6-phosphate ⇌ ADP + H+ + D-Tagatose 1,6-biphosphate  (cytosol_0)
   Genes: (fig|272621.13.peg.1694 and unknown gene) or fig|272621.13.peg.908 or (fig|272621.13.peg.1854 or fig|272621.13.peg.1853) or fig|272621.13.peg.1381

4. ITP:D-Tagatose 6-phosphate 1-phosphotransferase, EC 2.7.1.11
   ITP + D-Tagatose 6-phosphate ⇌ H+ + IDP + D-Tagatose 1,6-biphosphate  (cytosol_0)
   Genes: fig|272621.13.peg.1853 or fig|272621.13.peg.1854

5. UDPglucose 4-epimerase, EC 5.1.3.2
   UDP-glucose ⇌ UDP-galactose  (cytosol_0)
   Genes: fig|272621.13.peg.1390

6. UDP-D-galactopyranose furanomutase, EC 5.4.99.9
   UDP-galactose ⇌ UDP-D-galacto-1,4-furanose  (cytosol_0)
   Genes: fig|272621.13.peg.1646 or fig|272621.13.peg.1647

7. UTP alpha D galactose 1 phosphate uridylyltransferase, EC 2.7.7.10
   UTP + D-Galactose 1-phosphate ⇌ PPi + UDP-galactose  (cytosol_0)
   Genes: fig|272621.13.peg.1754 or fig|272621.13.peg.1380

8. a-galactosidase (stachyose), EC 3.2.1.22
   H2O + Stachyose → Galactose + Melitose  (cytosol_0)
   Genes: fig|272621.13.peg.1364

9. melibiose galactohydrolase, EC 3.2.1.22
   H2O + Melibiose ⇌ D-Glucose + Galactose  (cytosol_0)
   Genes: fig|272621.13.peg.1364

10. ATP:D-galactose 1-phosphotransferase, EC 2.7.1.6
   ATP + Galactose ⇌ ADP + H+ + D-Galactose 1-phosphate  (cytosol_0)
   Genes: fig|272621.13.peg.1381

11. Raffinose galactohydrolase, EC 3.2.1.22
   H2O + Melitose → Sucrose + Galactose  (cytosol_0)
   Genes: fig|272621.13.peg.1364

12. sucrose glucohydrolase, EC 3.2.1.10, 3.2.1.20, 3.2.1.48
   H2O + Sucrose → D-Glucose + D-Fructose  (cytosol_0)
   Genes: fig|272621.13.peg.1779

13. rxn03838, EC 3.2.1.22
   H2O + Manninotriose → Galactose + Melibiose  (cytosol_0)
   Genes: fig|272621.13.peg.1364